A KEGG organism pathway
Organism: Algoriphagus halophytocola (Prokaryotes > Bacteria > Bacteroidota > Algoriphagus)
Genes are placed on KEGG's reference pathway by orthology. The organism may not use every step.
Only part of this genome's gene assignments is listed here. (part 2 of 3)

[Reaction sequence 21 (genes listed for only part of it)]
(3) 3-Deoxy-D-manno-octulosonate 8-phosphate <=> 3-Deoxy-D-manno-octulosonate. Reaction R03350.
(4) 3-Deoxy-D-manno-octulosonate <=> CMP-3-deoxy-D-manno-octulosonate. CTP + 3-Deoxy-D-manno-octulosonate <=> Diphosphate + CMP-3-deoxy-D-manno-octulosonate (R03351, EC 2.7.7.38). Catalysed by 3-deoxy-manno-octulosonate cytidylyltransferase (CMP-KDO synthetase): kdsB (OM944_05030).

[Reaction sequence 22 (genes listed for only part of it)]
(1) Sulfate <=> Adenylyl sulfate. ATP + Sulfate <=> Diphosphate + Adenylyl sulfate (R00529, EC 2.7.7.4). Catalysed by sulfate adenylyltransferase subunit 2: cysD (OM944_05140), cysD (OM944_10405).
(2) Adenylyl sulfate <=> 3'-Phosphoadenylyl sulfate. ATP + Adenylyl sulfate <=> ADP + 3'-Phosphoadenylyl sulfate (R00509, EC 2.7.1.25). Catalysed by adenylylsulfate kinase: cysC (OM944_05145).
(3) 3'-Phosphoadenylyl sulfate <=> Sulfite. Reaction R02021.
(4) Sulfite <=> Hydrogen sulfide. Reaction R00858 or R00859.

[Reaction sequence 23 (genes listed for only part of it)]
(1) L-Aspartate <=> 4-Phospho-L-aspartate. Reaction R00480 (thrA), as in step 1 of reaction sequence 8.
(2) 4-Phospho-L-aspartate <=> L-Aspartate 4-semialdehyde. Reaction R02291 (OM944_11055), as in step 2 of reaction sequence 8.
(3) L-Aspartate 4-semialdehyde <=> L-Homoserine. L-Homoserine + NAD+ <=> L-Aspartate 4-semialdehyde + NADH + H+ (R01773, EC 1.1.1.3). Catalysed by bifunctional aspartokinase / homoserine dehydrogenase 1: thrA. Alternatively: L-Homoserine + NADP+ <=> L-Aspartate 4-semialdehyde + NADPH + H+ (R01775, EC 1.1.1.3). Catalysed by bifunctional aspartokinase / homoserine dehydrogenase 1: thrA.
(4) L-Homoserine <=> O-Succinyl-L-homoserine. Succinyl-CoA + L-Homoserine <=> CoA + O-Succinyl-L-homoserine (R01777, EC 2.3.1.46). Catalysed by homoserine O-acetyltransferase/O-succinyltransferase: metX (OM944_01555).
(5) O-Succinyl-L-homoserine <=> L-Cystathionine. Reaction R03260.
(6) From the product of step 3: L-Homoserine <=> O-Phospho-L-homoserine. Reaction R01771.
(7) O-Phospho-L-homoserine <=> L-Cystathionine. Reaction R13363.
(8) L-Cystathionine <=> L-Homocysteine. Reaction R01286.
(9) L-Homocysteine <=> L-Methionine. 5-Methyltetrahydropteroyltri-L-glutamate + L-Homocysteine <=> Tetrahydropteroyltri-L-glutamate + L-Methionine (R04405, EC 2.1.1.14). Catalysed by 5-methyltetrahydropteroyltriglutamate--homocysteine methyltransferase: metE (OM944_00360).

[Reaction sequence 24 (genes listed for only part of it)]
(1) D-Glyceraldehyde 3-phosphate + Pyruvate <=> 1-Deoxy-D-xylulose 5-phosphate. Pyruvate + D-Glyceraldehyde 3-phosphate <=> 1-Deoxy-D-xylulose 5-phosphate + CO2 (R05636, EC 2.2.1.7). Catalysed by 1-deoxy-D-xylulose-5-phosphate synthase: dxs (OM944_12995).
(2) 1-Deoxy-D-xylulose 5-phosphate <=> 2-C-Methyl-D-erythritol 4-phosphate. Reaction R05688.
(3) 2-C-Methyl-D-erythritol 4-phosphate <=> 4-(Cytidine 5'-diphospho)-2-C-methyl-D-erythritol. 2-C-Methyl-D-erythritol 4-phosphate + CTP <=> 4-(Cytidine 5'-diphospho)-2-C-methyl-D-erythritol + Diphosphate (R05633, EC 2.7.7.60). Catalysed by 2-C-methyl-D-erythritol 4-phosphate cytidylyltransferase: OM944_08710.
(4) 4-(Cytidine 5'-diphospho)-2-C-methyl-D-erythritol <=> 2-Phospho-4-(cytidine 5'-diphospho)-2-C-methyl-D-erythritol. 4-(Cytidine 5'-diphospho)-2-C-methyl-D-erythritol + ATP <=> 2-Phospho-4-(cytidine 5'-diphospho)-2-C-methyl-D-erythritol + ADP (R05634, EC 2.7.1.148). Catalysed by 4-diphosphocytidyl-2-C-methyl-D-erythritol kinase: ispE (OM944_09510).
(5) 2-Phospho-4-(cytidine 5'-diphospho)-2-C-methyl-D-erythritol <=> 2-C-Methyl-D-erythritol 2,4-cyclodiphosphate. 2-Phospho-4-(cytidine 5'-diphospho)-2-C-methyl-D-erythritol <=> 2-C-Methyl-D-erythritol 2,4-cyclodiphosphate + CMP (R05637, EC 4.6.1.12). Catalysed by 2-C-methyl-D-erythritol 2,4-cyclodiphosphate synthase: ispF (OM944_10125).
(6) 2-C-Methyl-D-erythritol 2,4-cyclodiphosphate <=> 1-Hydroxy-2-methyl-2-butenyl 4-diphosphate. 2-C-Methyl-D-erythritol 2,4-cyclodiphosphate + 2 Reduced ferredoxin <=> 1-Hydroxy-2-methyl-2-butenyl 4-diphosphate + H2O + 2 Oxidized ferredoxin (R08689, EC 1.17.7.1). Catalysed by (E)-4-hydroxy-3-methylbut-2-enyl-diphosphate synthase: ispG (OM944_17095). Alternatively: 1-Hydroxy-2-methyl-2-butenyl 4-diphosphate + H2O + Oxidized flavodoxin <=> 2-C-Methyl-D-erythritol 2,4-cyclodiphosphate + Reduced flavodoxin (R10859, EC 1.17.7.3). Catalysed by (E)-4-hydroxy-3-methylbut-2-enyl-diphosphate synthase: ispG.
(7) 1-Hydroxy-2-methyl-2-butenyl 4-diphosphate <=> Isopentenyl diphosphate. Reaction R05884.
(8) Isopentenyl diphosphate <=> Dimethylallyl diphosphate. Reaction R01123.

[Reaction sequence 25 (genes listed for only part of it)]
(1) L-Tryptophan <=> L-Formylkynurenine. L-Tryptophan + Oxygen <=> L-Formylkynurenine (R00678, EC 1.13.11.11). Catalysed by tryptophan 2,3-dioxygenase: OM944_04430.
(2) L-Formylkynurenine <=> L-Kynurenine. Reaction R01959.
(3) L-Kynurenine <=> 3-Hydroxy-L-kynurenine. Reaction R01960.
(4) 3-Hydroxy-L-kynurenine <=> 3-Hydroxyanthranilate. 3-Hydroxy-L-kynurenine + H2O <=> 3-Hydroxyanthranilate + L-Alanine (R02668, EC 3.7.1.3). Catalysed by kynureninase: kynU (OM944_11430).
(5) 3-Hydroxyanthranilate <=> 2-Amino-3-carboxymuconate semialdehyde. Reaction R02665.
(6) 2-Amino-3-carboxymuconate semialdehyde <=> Quinolinate. Quinolinate + H2O <=> 2-Amino-3-carboxymuconate semialdehyde (R04293). Non-enzymatic.
(7) Quinolinate <=> Nicotinate D-ribonucleotide. Nicotinate D-ribonucleotide + Diphosphate + CO2 <=> Quinolinate + 5-Phospho-alpha-D-ribose 1-diphosphate (R03348, EC 2.4.2.19). Catalysed by nicotinate-nucleotide pyrophosphorylase (carboxylating): nadC (OM944_13115).
(8) Nicotinate D-ribonucleotide <=> Deamino-NAD+. ATP + Nicotinate D-ribonucleotide <=> Diphosphate + Deamino-NAD+ (R03005, EC 2.7.7.18). Catalysed by nicotinate-nucleotide adenylyltransferase: nadD (OM944_15555).
(9) Deamino-NAD+ <=> NAD+. ATP + Deamino-NAD+ + L-Glutamine + H2O <=> AMP + Diphosphate + NAD+ + L-Glutamate (R00257, EC 6.3.5.1). Catalysed by NAD+ synthase (glutamine-hydrolysing): nadE (OM944_05845).

[Reaction sequence 26 (genes listed for only part of it)]
(1) IMP <=> Xanthosine 5'-phosphate. IMP + NAD+ + H2O <=> Xanthosine 5'-phosphate + NADH + H+ (R01130, EC 1.1.1.205). Catalysed by IMP dehydrogenase: guaB (OM944_11475).
(2) Xanthosine 5'-phosphate <=> GMP. ATP + Xanthosine 5'-phosphate + Ammonia <=> AMP + Diphosphate + GMP (R01230, EC 6.3.5.2). Catalysed by GMP synthase (glutamine-hydrolysing): guaA (OM944_18815). Alternatively: ATP + Xanthosine 5'-phosphate + L-Glutamine + H2O <=> AMP + Diphosphate + GMP + L-Glutamate (R01231, EC 6.3.5.2). Catalysed by GMP synthase (glutamine-hydrolysing): guaA.
(3) GMP <=> GDP. ATP + GMP <=> ADP + GDP (R00332, EC 2.7.4.8). Catalysed by guanylate kinase: gmk (OM944_15550).
(4) GDP <=> GTP. Reaction R00330.

[Reaction sequence 27 (genes listed for only part of it)]
(1) D-Fructose 6-phosphate <=> D-Glucosamine 6-phosphate. L-Glutamine + D-Fructose 6-phosphate <=> L-Glutamate + D-Glucosamine 6-phosphate (R00768, EC 2.6.1.16). Catalysed by glutamine---fructose-6-phosphate transaminase (isomerizing): glmS (OM944_11660).
(2) D-Glucosamine 6-phosphate <=> alpha-D-Glucosamine 1-phosphate. Reaction R02060.
(3) alpha-D-Glucosamine 1-phosphate <=> N-Acetyl-alpha-D-glucosamine 1-phosphate. Reaction R05332.
(4) N-Acetyl-alpha-D-glucosamine 1-phosphate <=> UDP-N-acetyl-alpha-D-glucosamine. Reaction R00416.
(5) UDP-N-acetyl-alpha-D-glucosamine <=> UDP-N-acetyl-3-(1-carboxyvinyl)-D-glucosamine. Phosphoenolpyruvate + UDP-N-acetyl-alpha-D-glucosamine <=> UDP-N-acetyl-3-(1-carboxyvinyl)-D-glucosamine + Orthophosphate (R00660, EC 2.5.1.7). Catalysed by UDP-N-acetylglucosamine 1-carboxyvinyltransferase: murA (OM944_15520).
(6) UDP-N-acetyl-3-(1-carboxyvinyl)-D-glucosamine <=> UDP-N-acetylmuramate. UDP-N-acetylmuramate + NAD+ <=> UDP-N-acetyl-3-(1-carboxyvinyl)-D-glucosamine + NADH + H+ (R03191, EC 1.3.1.98). Catalysed by UDP-N-acetylmuramate dehydrogenase: murB (OM944_02705). Alternatively: UDP-N-acetylmuramate + NADP+ <=> UDP-N-acetyl-3-(1-carboxyvinyl)-D-glucosamine + NADPH + H+ (R03192, EC 1.3.1.98). Catalysed by UDP-N-acetylmuramate dehydrogenase: murB.

[Reaction sequence 28 (genes listed for only part of it)]
(1) L-Methionine <=> S-Adenosyl-L-methionine. Orthophosphate + Diphosphate + S-Adenosyl-L-methionine <=> ATP + L-Methionine + H2O (R00177, EC 2.5.1.6). Catalysed by S-adenosylmethionine synthetase: metK (OM944_11140).
(2) S-Adenosyl-L-methionine <=> S-Adenosyl-L-homocysteine. Reaction R04858.
(3) S-Adenosyl-L-homocysteine <=> L-Homocysteine. S-Adenosyl-L-homocysteine + H2O <=> Adenosine + L-Homocysteine (R00192, EC 3.13.2.1). Catalysed by adenosylhomocysteinase: ahcY (OM944_07325).
(4) L-Serine + L-Homocysteine <=> L-Cystathionine. L-Serine + L-Homocysteine <=> L-Cystathionine + H2O (R01290, EC 4.2.1.22). Catalysed by cystathionine beta-synthase: OM944_16965.

[Reaction sequence 29 (genes listed for only part of it)]
(1) L-Valine <=> 3-Methyl-2-oxobutanoic acid. Reaction R01214 (OM944_07720), as in step 5 of reaction sequence 2.
(2) 3-Methyl-2-oxobutanoic acid <=> 2-Dehydropantoate. 5,10-Methylenetetrahydrofolate + 3-Methyl-2-oxobutanoic acid + H2O <=> Tetrahydrofolate + 2-Dehydropantoate (R01226, EC 2.1.2.11). Catalysed by 3-methyl-2-oxobutanoate hydroxymethyltransferase: panB (OM944_09780).
(3) 2-Dehydropantoate <=> (R)-Pantoate. Reaction R02472.
(4) New starting compound: L-Aspartate <=> beta-Alanine. Reaction R00489.
(5) (R)-Pantoate + beta-Alanine <=> Pantothenate. ATP + (R)-Pantoate + beta-Alanine <=> AMP + Diphosphate + Pantothenate (R02473, EC 6.3.2.1). Catalysed by pantoate--beta-alanine ligase: panC (OM944_11675).

[Reaction sequence 30 (genes listed for only part of it)]
(1) Acetyl-CoA <=> Malonyl-CoA. ATP + Acetyl-CoA + HCO3- <=> ADP + Orthophosphate + Malonyl-CoA (R00742, EC 6.4.1.2). Catalysed by acetyl-CoA carboxylase, biotin carboxylase subunit: accC (OM944_02335); acetyl-CoA carboxylase carboxyl transferase subunit alpha: OM944_02000; acetyl-CoA carboxylase carboxyl transferase subunit beta: accD (OM944_14570); acetyl-CoA carboxylase biotin carboxyl carrier protein: accB (OM944_02340).
(2) Malonyl-CoA <=> Malonyl-[acyl-carrier protein]. Malonyl-CoA + Acyl-carrier protein <=> CoA + Malonyl-[acyl-carrier protein] (R01626, EC 2.3.1.39). Catalysed by [acyl-carrier-protein] S-malonyltransferase: fabD (OM944_08950).
(3) From the substrate of step 1: Acetyl-CoA <=> Acetyl-[acyl-carrier protein]. Reaction R01624.
(4) Acetyl-[acyl-carrier protein] + Malonyl-[acyl-carrier protein] <=> Acetoacetyl-[acp]. Reaction R04355 (fabF), as in step 1 of reaction sequence 1.

[Reaction sequence 31 (genes listed for only part of it)]
(1) D-Galactose <=> alpha-D-Galactose. Reaction R10619.
(2) alpha-D-Galactose <=> alpha-D-Galactose 1-phosphate. ATP + alpha-D-Galactose <=> ADP + alpha-D-Galactose 1-phosphate (R01092, EC 2.7.1.6). Catalysed by galactokinase: galK (OM944_18715).
(3) alpha-D-Galactose 1-phosphate + UDP-glucose <=> UDP-alpha-D-galactose + D-Glucose 1-phosphate. Reaction R00955.
(4) UDP-alpha-D-galactose <=> UDP-glucose. UDP-glucose <=> UDP-alpha-D-galactose (R00291, EC 5.1.3.2). Catalysed by UDP-glucose 4-epimerase: galE (OM944_01980).

[Further reactions]
(S)-3-Hydroxyhexadecanoyl-CoA <=> 3-Oxopalmitoyl-CoA. (S)-3-Hydroxyhexadecanoyl-CoA + NAD+ <=> 3-Oxopalmitoyl-CoA + NADH + H+ (R04737, EC 1.1.1.35). Catalysed by 3-hydroxyacyl-CoA dehydrogenase: OM944_12920.
(S)-3-Hydroxytetradecanoyl-CoA <=> 3-Oxotetradecanoyl-CoA. (S)-3-Hydroxytetradecanoyl-CoA + NAD+ <=> 3-Oxotetradecanoyl-CoA + NADH (R04739, EC 1.1.1.35). Catalysed by 3-hydroxyacyl-CoA dehydrogenase: OM944_12920.
(S)-3-Hydroxydodecanoyl-CoA <=> 3-Oxododecanoyl-CoA. (S)-3-Hydroxydodecanoyl-CoA + NAD+ <=> 3-Oxododecanoyl-CoA + NADH + H+ (R04741, EC 1.1.1.35). Catalysed by 3-hydroxyacyl-CoA dehydrogenase: OM944_12920.
(S)-Hydroxydecanoyl-CoA <=> 3-Oxodecanoyl-CoA. (S)-Hydroxydecanoyl-CoA + NAD+ <=> 3-Oxodecanoyl-CoA + NADH + H+ (R04743, EC 1.1.1.35). Catalysed by 3-hydroxyacyl-CoA dehydrogenase: OM944_12920.
(S)-3-Hydroxyoctanoyl-CoA <=> 3-Oxooctanoyl-CoA. (S)-3-Hydroxyoctanoyl-CoA + NAD+ <=> 3-Oxooctanoyl-CoA + NADH + H+ (R04745, EC 1.1.1.35). Catalysed by 3-hydroxyacyl-CoA dehydrogenase: OM944_12920.
(S)-Hydroxyhexanoyl-CoA <=> 3-Oxohexanoyl-CoA. (S)-Hydroxyhexanoyl-CoA + NAD+ <=> 3-Oxohexanoyl-CoA + NADH + H+ (R04748, EC 1.1.1.35). Catalysed by 3-hydroxyacyl-CoA dehydrogenase: OM944_12920.
(S)-3-Hydroxybutanoyl-CoA <=> Acetoacetyl-CoA. (S)-3-Hydroxybutanoyl-CoA + NAD+ <=> Acetoacetyl-CoA + NADH + H+ (R01975, EC 1.1.1.35). Catalysed by 3-hydroxyacyl-CoA dehydrogenase: OM944_12920.
3-Oxopropanoate <=> 3-Hydroxypropanoate. 3-Hydroxypropanoate + NADP+ <=> 3-Oxopropanoate + NADPH + H+ (R09289, EC 1.1.1.-). Catalysed by 3-hydroxy acid dehydrogenase / malonic semialdehyde reductase: OM944_10220.
Propanoyl-CoA <=> (S)-Methylmalonyl-CoA. ATP + Propanoyl-CoA + HCO3- <=> ADP + Orthophosphate + (S)-Methylmalonyl-CoA (R01859, EC 6.4.1.3). Catalysed by propionyl-CoA carboxylase beta subunit: OM944_09420.
(S)-Methylmalonyl-CoA <=> (R)-Methylmalonyl-CoA. (R)-Methylmalonyl-CoA <=> (S)-Methylmalonyl-CoA (R02765, EC 5.1.99.1). Catalysed by methylmalonyl-CoA/ethylmalonyl-CoA epimerase: mce (OM944_06255).
(2S)-Ethylmalonyl-CoA <=> (2R)-Ethylmalonyl-CoA (R09979, EC 5.1.99.1). Catalysed by methylmalonyl-CoA/ethylmalonyl-CoA epimerase: mce.
2-Oxoglutarate <=> L-Glutamate. L-Glutamate + NADP+ + H2O <=> 2-Oxoglutarate + Ammonia + NADPH + H+ (R00248, EC 1.4.1.13). Catalysed by glutamate synthase (NADPH) large chain: gltB (OM944_12340).
D-Erythrose 4-phosphate + Glycerone phosphate <=> Sedoheptulose 1,7-bisphosphate. Sedoheptulose 1,7-bisphosphate <=> Glycerone phosphate + D-Erythrose 4-phosphate (R01829, EC 4.1.2.13). Catalysed by fructose-bisphosphate aldolase, class II: fbaA.
GTP <=> Formamidopyrimidine nucleoside triphosphate. GTP + H2O <=> Formamidopyrimidine nucleoside triphosphate (R00428, EC 3.5.4.16). Catalysed by GTP cyclohydrolase IA: folE (OM944_06875).
Formamidopyrimidine nucleoside triphosphate <=> 2,5-Diaminopyrimidine nucleoside triphosphate. Formamidopyrimidine nucleoside triphosphate + H2O <=> 2,5-Diaminopyrimidine nucleoside triphosphate + Formate (R05046, EC 3.5.4.16). Catalysed by GTP cyclohydrolase IA: folE.
2,5-Diaminopyrimidine nucleoside triphosphate <=> 2,5-Diamino-6-(5'-triphosphoryl-3',4'-trihydroxy-2'-oxopentyl)-amino-4-oxopyrimidine (R05048, EC 3.5.4.16). Catalysed by GTP cyclohydrolase IA: folE.
2,5-Diamino-6-(5'-triphosphoryl-3',4'-trihydroxy-2'-oxopentyl)-amino-4-oxopyrimidine <=> 7,8-Dihydroneopterin 3'-triphosphate. 7,8-Dihydroneopterin 3'-triphosphate + H2O <=> 2,5-Diamino-6-(5'-triphosphoryl-3',4'-trihydroxy-2'-oxopentyl)-amino-4-oxopyrimidine (R04639, EC 3.5.4.16). Catalysed by GTP cyclohydrolase IA: folE.
7,8-Dihydroneopterin <=> 6-(Hydroxymethyl)-7,8-dihydropterin. 7,8-Dihydroneopterin <=> Glycolaldehyde + 6-(Hydroxymethyl)-7,8-dihydropterin (R03504, EC 4.1.2.25). Catalysed by 7,8-dihydroneopterin aldolase/epimerase/oxygenase: folB (OM944_19420).
6-(Hydroxymethyl)-7,8-dihydropterin <=> 6-Hydroxymethyl-7,8-dihydropterin diphosphate. ATP + 6-(Hydroxymethyl)-7,8-dihydropterin <=> AMP + 6-Hydroxymethyl-7,8-dihydropterin diphosphate (R03503, EC 2.7.6.3). Catalysed by 2-amino-4-hydroxy-6-hydroxymethyldihydropteridine diphosphokinase: folK (OM944_08965).
6-(Hydroxymethyl)-7,8-dihydropterin <=> Dihydropteroate. 6-(Hydroxymethyl)-7,8-dihydropterin + 4-Aminobenzoate <=> Dihydropteroate + H2O (R03066, EC 2.5.1.15). Catalysed by dihydropteroate synthase: folP (OM944_18875).
6-Hydroxymethyl-7,8-dihydropterin diphosphate <=> Dihydropteroate. 6-Hydroxymethyl-7,8-dihydropterin diphosphate + 4-Aminobenzoate <=> Diphosphate + Dihydropteroate (R03067, EC 2.5.1.15). Catalysed by dihydropteroate synthase: folP.
Uroporphyrinogen III <=> Precorrin 2. 2 S-Adenosyl-L-methionine + Uroporphyrinogen III <=> 2 S-Adenosyl-L-homocysteine + Precorrin 2 (R03194, EC 2.1.1.107). Catalysed by uroporphyrin-III C-methyltransferase: cobA (OM944_10390), cobA (OM944_12560).
15-cis-Phytoene <=> all-trans-Phytofluene. 15-cis-Phytoene + Acceptor <=> all-trans-Phytofluene + Reduced acceptor (R09692, EC 1.3.99.28, 1.3.99.29, 1.3.99.31). Catalysed by phytoene desaturase: crtI (OM944_13220).
all-trans-Phytofluene <=> all-trans-zeta-Carotene. all-trans-Phytofluene + Acceptor <=> all-trans-zeta-Carotene + Reduced acceptor (R04787, EC 1.3.99.28, 1.3.99.29, 1.3.99.31). Catalysed by phytoene desaturase: crtI.
all-trans-zeta-Carotene <=> all-trans-Neurosporene. all-trans-zeta-Carotene + Reduced acceptor + Oxygen <=> all-trans-Neurosporene + 2 H2O + Acceptor (R04798, EC 1.3.99.26, 1.3.99.28, 1.3.99.31). Catalysed by phytoene desaturase: crtI.
all-trans-Neurosporene <=> Lycopene. all-trans-Neurosporene + Reduced acceptor + Oxygen <=> Lycopene + Acceptor + 2 H2O (R04800, EC 1.3.99.26, 1.3.99.31). Catalysed by phytoene desaturase: crtI.
(S)-2-Hydroxyglutarate <=> 2-Oxoglutarate. (S)-2-Hydroxyglutarate + Quinone <=> 2-Oxoglutarate + Hydroquinone (R12217, EC 1.1.5.13). Catalysed by (S)-2-hydroxyglutarate dehydrogenase: lhgO (OM944_03290).
Isochorismate <=> 2-Succinyl-5-enolpyruvyl-6-hydroxy-3-cyclohexene-1-carboxylate. Isochorismate + 2-Oxoglutarate <=> 2-Succinyl-5-enolpyruvyl-6-hydroxy-3-cyclohexene-1-carboxylate + CO2 (R08165, EC 2.2.1.9). Catalysed by 2-succinyl-5-enolpyruvyl-6-hydroxy-3-cyclohexene-1-carboxylate synthase: menD (OM944_06140).
2-Succinylbenzoate <=> 2-Succinylbenzoyl-CoA. ATP + 2-Succinylbenzoate + CoA <=> AMP + Diphosphate + 2-Succinylbenzoyl-CoA (R04030, EC 6.2.1.26). Catalysed by o-succinylbenzoate---CoA ligase: OM944_06360.
UDP-N-acetyl-alpha-D-glucosamine <=> UDP-3-O-(3-hydroxytetradecanoyl)-N-acetylglucosamine. (3R)-3-Hydroxytetradecanoyl-[acyl-carrier protein] + UDP-N-acetyl-alpha-D-glucosamine <=> Acyl-carrier protein + UDP-3-O-(3-hydroxytetradecanoyl)-N-acetylglucosamine (R04567, EC 2.3.1.129). Catalysed by UDP-N-acetylglucosamine acyltransferase: lpxA (OM944_18110).
UDP-3-O-(3-hydroxytetradecanoyl)-D-glucosamine <=> UDP-2,3-bis(3-hydroxytetradecanoyl)glucosamine. UDP-3-O-(3-hydroxytetradecanoyl)-D-glucosamine + (3R)-3-Hydroxytetradecanoyl-[acyl-carrier protein] <=> UDP-2,3-bis(3-hydroxytetradecanoyl)glucosamine + Acyl-carrier protein (R04550, EC 2.3.1.191). Catalysed by UDP-3-O-[3-hydroxymyristoyl] glucosamine N-acyltransferase: lpxD (OM944_18120).
UDP-2,3-bis(3-hydroxytetradecanoyl)glucosamine + Lipid X <=> Lipid A disaccharide. UDP-2,3-bis(3-hydroxytetradecanoyl)glucosamine + Lipid X <=> UDP + Lipid A disaccharide (R04606, EC 2.4.1.182). Catalysed by lipid-A-disaccharide synthase: lpxB (OM944_17965).
Lipid A disaccharide <=> 2,3,2'3'-Tetrakis(3-hydroxytetradecanoyl)-D-glucosaminyl-1,6-beta-D-glucosamine 1,4'-bisphosphate. ATP + Lipid A disaccharide <=> ADP + 2,3,2'3'-Tetrakis(3-hydroxytetradecanoyl)-D-glucosaminyl-1,6-beta-D-glucosamine 1,4'-bisphosphate (R04657, EC 2.7.1.130). Catalysed by tetraacyldisaccharide 4'-kinase: lpxK (OM944_06105).
alpha-D-Glucose 6-phosphate <=> beta-D-Glucose 6-phosphate (R02739, EC 5.3.1.9). Catalysed by glucose-6-phosphate isomerase: pgi.
Malonyl-[acp] methyl ester <=> 3-Ketoglutaryl-[acp] methyl ester. Malonyl-[acp] methyl ester + Malonyl-[acyl-carrier protein] <=> 3-Ketoglutaryl-[acp] methyl ester + CO2 + Acyl-carrier protein (R10115, EC 2.3.1.179). Catalysed by 3-oxoacyl-[acyl-carrier-protein] synthase II: fabF.
3-Ketoglutaryl-[acp] methyl ester <=> 3-Hydroxyglutaryl-[acp] methyl ester. 3-Ketoglutaryl-[acp] methyl ester + NADPH + H+ <=> 3-Hydroxyglutaryl-[acp] methyl ester + NADP+ (R10116, EC 1.1.1.100). Catalysed by 3-oxoacyl-[acyl-carrier protein] reductase: fabG.
Glutaryl-[acp] methyl ester <=> 3-Ketopimeloyl-[acp] methyl ester. Glutaryl-[acp] methyl ester + Malonyl-[acyl-carrier protein] <=> 3-Ketopimeloyl-[acp] methyl ester + CO2 + Acyl-carrier protein (R10119, EC 2.3.1.179). Catalysed by 3-oxoacyl-[acyl-carrier-protein] synthase II: fabF.
3-Ketopimeloyl-[acp] methyl ester <=> 3-Hydroxypimeloyl-[acp] methyl ester. 3-Ketopimeloyl-[acp] methyl ester + NADPH + H+ <=> 3-Hydroxypimeloyl-[acp] methyl ester + NADP+ (R10120, EC 1.1.1.100). Catalysed by 3-oxoacyl-[acyl-carrier protein] reductase: fabG.
2,5-Diamino-6-(5-phospho-D-ribosylamino)pyrimidin-4(3H)-one <=> 5-Amino-6-(5'-phosphoribosylamino)uracil. 2,5-Diamino-6-(5-phospho-D-ribosylamino)pyrimidin-4(3H)-one + H2O <=> 5-Amino-6-(5'-phosphoribosylamino)uracil + Ammonia (R03459, EC 3.5.4.26). Catalysed by diaminohydroxyphosphoribosylaminopyrimidine deaminase / 5-amino-6-(5-phosphoribosylamino)uracil reductase: ribD (OM944_13010).
5-Amino-6-(5'-phosphoribosylamino)uracil <=> 5-Amino-6-(5'-phospho-D-ribitylamino)uracil. 5-Amino-6-(5'-phospho-D-ribitylamino)uracil + NADP+ <=> 5-Amino-6-(5'-phosphoribosylamino)uracil + NADPH + H+ (R03458, EC 1.1.1.193). Catalysed by diaminohydroxyphosphoribosylaminopyrimidine deaminase / 5-amino-6-(5-phosphoribosylamino)uracil reductase: ribD.
5-Amino-6-(1-D-ribitylamino)uracil + L-3,4-Dihydroxybutan-2-one 4-phosphate <=> 6,7-Dimethyl-8-(D-ribityl)lumazine. 5-Amino-6-(1-D-ribitylamino)uracil + L-3,4-Dihydroxybutan-2-one 4-phosphate <=> 6,7-Dimethyl-8-(D-ribityl)lumazine + 2 H2O + Orthophosphate (R04457, EC 2.5.1.78). Catalysed by 6,7-dimethyl-8-ribityllumazine synthase: ribH (OM944_15060).
Thiamin monophosphate <=> Thiamin diphosphate. ATP + Thiamin monophosphate <=> ADP + Thiamin diphosphate (R00617, EC 2.7.4.16). Catalysed by thiamine-monophosphate kinase: thiL (OM944_06250).
Demethylmenaquinol <=> Menaquinol. Demethylmenaquinol + S-Adenosyl-L-methionine <=> Menaquinol + S-Adenosyl-L-homocysteine (R09736, EC 2.1.1.163). Catalysed by demethylmenaquinone methyltransferase / 2-methoxy-6-polyprenyl-1,4-benzoquinol methylase: ubiE (OM944_10230).
2-Methoxy-6-all-trans-polyprenyl-1,4-benzoquinol <=> 5-Methoxy-2-methyl-3-(all-trans-polyprenyl)benzene-1,4-diol. S-Adenosyl-L-methionine + 2-Methoxy-6-all-trans-polyprenyl-1,4-benzoquinol <=> S-Adenosyl-L-homocysteine + 5-Methoxy-2-methyl-3-(all-trans-polyprenyl)benzene-1,4-diol (R09737, EC 2.1.1.201). Catalysed by demethylmenaquinone methyltransferase / 2-methoxy-6-polyprenyl-1,4-benzoquinol methylase: ubiE.
Phenylacetyl-CoA <=> 2-(1,2-Epoxy-1,2-dihydrophenyl)acetyl-CoA. Phenylacetyl-CoA + Oxygen + NADPH + H+ <=> 2-(1,2-Epoxy-1,2-dihydrophenyl)acetyl-CoA + H2O + NADP+ (R09838, EC 1.14.13.149). Catalysed by ring-1,2-phenylacetyl-CoA epoxidase subunit PaaE: OM944_07490.
Coproporphyrin III <=> Fe-coproporphyrin III. Fe-coproporphyrin III + 2 H+ <=> Coproporphyrin III + Fe2+ (R11329, EC 4.99.1.9). Catalysed by protoporphyrin/coproporphyrin ferrochelatase: hemH.
(Z)-But-2-ene-1,2,3-tricarboxylate <=> (2S,3R)-3-Hydroxybutane-1,2,3-tricarboxylate. (2S,3R)-3-Hydroxybutane-1,2,3-tricarboxylate <=> (Z)-But-2-ene-1,2,3-tricarboxylate + H2O (R04425, EC 4.2.1.99). Catalysed by aconitate hydratase A / 2-methylisocitrate dehydratase: OM944_05900.
L-Leucine <=> 4-Methyl-2-oxopentanoate. L-Leucine + 2-Oxoglutarate <=> 4-Methyl-2-oxopentanoate + L-Glutamate (R01090, EC 2.6.1.42). Catalysed by branched-chain amino acid aminotransferase: OM944_07720.
3-Methylglutaconyl-CoA <=> (S)-3-Hydroxy-3-methylglutaryl-CoA. (S)-3-Hydroxy-3-methylglutaryl-CoA <=> 3-Methylglutaconyl-CoA + H2O (R02085, EC 4.2.1.18). Catalysed by methylglutaconyl-CoA hydratase: OM944_09025.
D-Mannose 6-phosphate <=> D-Mannose 1-phosphate (R01818, EC 5.4.2.8). Catalysed by phosphomannomutase: glmM (OM944_15140).
N-Acetyl-L-glutamate <=> N-Acetyl-L-glutamate 5-phosphate. ATP + N-Acetyl-L-glutamate <=> ADP + N-Acetyl-L-glutamate 5-phosphate (R02649, EC 2.7.2.8). Catalysed by acetylglutamate kinase: argB (OM944_01585), argB (OM944_15225).
N-Acetyl-L-glutamate 5-phosphate <=> N-Acetyl-L-glutamate 5-semialdehyde. N-Acetyl-L-glutamate 5-semialdehyde + Orthophosphate + NADP+ <=> N-Acetyl-L-glutamate 5-phosphate + NADPH + H+ (R03443, EC 1.2.1.38). Catalysed by N-acetyl-gamma-glutamyl-phosphate reductase: argC (OM944_01600), argC (OM944_15235).
N-(L-Arginino)succinate <=> L-Arginine + Fumarate. N-(L-Arginino)succinate <=> Fumarate + L-Arginine (R01086, EC 4.3.2.1). Catalysed by argininosuccinate lyase: argH (OM944_01575).
Indoleglycerol phosphate <=> Indole. Indoleglycerol phosphate <=> Indole + D-Glyceraldehyde 3-phosphate (R02340, EC 4.2.1.20). Catalysed by tryptophan synthase alpha chain: trpA (OM944_17630).
Pantetheine 4'-phosphate <=> Dephospho-CoA. ATP + Pantetheine 4'-phosphate <=> Diphosphate + Dephospho-CoA (R03035, EC 2.7.7.3). Catalysed by pantetheine-phosphate adenylyltransferase: coaD (OM944_19540).
3-Dehydroquinate <=> 3-Dehydroshikimate. 3-Dehydroquinate <=> 3-Dehydroshikimate + H2O (R03084, EC 4.2.1.10). Catalysed by 3-dehydroquinate dehydratase II: aroQ (OM944_10280).
5-O-(1-Carboxyvinyl)-3-phosphoshikimate <=> Chorismate. 5-O-(1-Carboxyvinyl)-3-phosphoshikimate <=> Chorismate + Orthophosphate (R01714, EC 4.2.3.5). Catalysed by chorismate synthase: aroC (OM944_15105).
Acetate <=> Acetyl-CoA. ATP + Acetate + CoA <=> AMP + Diphosphate + Acetyl-CoA (R00235, EC 6.2.1.1). Catalysed by acetyl-CoA synthetase: acs (OM944_11375).
5,10-Methylenetetrahydrofolate <=> 5-Methyltetrahydrofolate. 5-Methyltetrahydrofolate + NAD+ <=> 5,10-Methylenetetrahydrofolate + NADH + H+ (R07168, EC 1.5.1.54). Catalysed by methylenetetrahydrofolate reductase (NADH): metF (OM944_04145).
Pyridoxine phosphate <=> Pyridoxal phosphate. Pyridoxine phosphate + Oxygen <=> Hydrogen peroxide + Pyridoxal phosphate (R00278, EC 1.4.3.5). Catalysed by pyridoxamine 5'-phosphate oxidase: pdxH (OM944_03190).
O-Phospho-L-serine <=> N-[(2S)-2-Amino-2-carboxyethyl]-L-glutamate. O-Phospho-L-serine + L-Glutamate <=> N-[(2S)-2-Amino-2-carboxyethyl]-L-glutamate + Orthophosphate (R11705, EC 2.5.1.140). Catalysed by N-(2-amino-2-carboxyethyl)-L-glutamate synthase: sbnA (OM944_03580).
IMP <=> Inosine. IMP + H2O <=> Inosine + Orthophosphate (R01126, EC 3.1.3.5). Catalysed by 5'/3'-nucleotidase: surE (OM944_00185), surE (OM944_01825).
AMP <=> Adenosine. AMP + H2O <=> Adenosine + Orthophosphate (R00183, EC 3.1.3.5). Catalysed by 5'/3'-nucleotidase: surE.
Thiamin monophosphate <=> Thiamine. Thiamin monophosphate + H2O <=> Thiamine + Orthophosphate (R02135, EC 3.1.3.100). Catalysed by ribosome biogenesis GTPase / thiamine phosphate phosphatase: rsgA (OM944_09790).
2-trans,6-trans-Farnesal <=> Farnesoic acid. 2-trans,6-trans-Farnesal + NAD+ + H2O <=> Farnesoic acid + NADH + H+ (R08146, EC 1.2.1.3). Catalysed by aldehyde dehydrogenase (NAD+): OM944_13985.
L-Glutamine <=> Carbamoyl phosphate. 2 ATP + L-Glutamine + HCO3- + H2O <=> 2 ADP + Orthophosphate + L-Glutamate + Carbamoyl phosphate (R00575, EC 6.3.5.5). Catalysed by carbamoyl-phosphate synthase large subunit: carB (OM944_11070); carbamoyl-phosphate synthase small subunit: carA (OM944_15940).
N-Carbamoyl-L-aspartate <=> (S)-Dihydroorotate. (S)-Dihydroorotate + H2O <=> N-Carbamoyl-L-aspartate (R01993, EC 3.5.2.3). Catalysed by dihydroorotase: OM944_09375.
Orotate + 5-Phospho-alpha-D-ribose 1-diphosphate <=> Orotidine 5'-phosphate. Orotidine 5'-phosphate + Diphosphate <=> Orotate + 5-Phospho-alpha-D-ribose 1-diphosphate (R01870, EC 2.4.2.10). Catalysed by orotate phosphoribosyltransferase: pyrE (OM944_19530).
Orotidine 5'-phosphate <=> UMP. Orotidine 5'-phosphate <=> UMP + CO2 (R00965, EC 4.1.1.23). Catalysed by orotidine-5'-phosphate decarboxylase: pyrF (OM944_14965).
ADP-glucose <=> Amylose. ADP-glucose + Amylose <=> ADP + Amylose (R02421, EC 2.4.1.21). Catalysed by starch synthase: OM944_11670.
1-(2-Carboxyphenylamino)-1-deoxy-D-ribulose 5-phosphate <=> Indoleglycerol phosphate. 1-(2-Carboxyphenylamino)-1-deoxy-D-ribulose 5-phosphate <=> Indoleglycerol phosphate + CO2 + H2O (R03508, EC 4.1.1.48). Catalysed by indole-3-glycerol phosphate synthase: trpC (OM944_17615).
Indoleglycerol phosphate <=> L-Tryptophan. L-Serine + Indoleglycerol phosphate <=> L-Tryptophan + D-Glyceraldehyde 3-phosphate + H2O (R02722, EC 4.2.1.20). Catalysed by tryptophan synthase alpha chain: trpA.
(2R)-3-Sulfolactate <=> 3-Sulfopyruvate. (2R)-3-Sulfolactate + NAD+ <=> 3-Sulfopyruvate + NADH + H+ (R07136, EC 1.1.1.37). Catalysed by malate dehydrogenase: mdh.
L-Arginine <=> L-Ornithine + Urea. L-Arginine + H2O <=> L-Ornithine + Urea (R00551, EC 3.5.3.1). Catalysed by arginase: rocF (OM944_03885).
D-Glucuronate <=> D-Fructuronate (R01482, EC 5.3.1.12). Catalysed by glucuronate isomerase: uxaC (OM944_01185), uxaC (OM944_08520).
3-(4-Hydroxyphenyl)pyruvate <=> Homogentisate. 3-(4-Hydroxyphenyl)pyruvate + Oxygen <=> Homogentisate + CO2 (R02521, EC 1.13.11.27). Catalysed by 4-hydroxyphenylpyruvate dioxygenase: hppD (OM944_02765).
4-Fumarylacetoacetate <=> Acetoacetate + Fumarate. Acetoacetate + Fumarate <=> 4-Fumarylacetoacetate + H2O (R01364, EC 3.7.1.2). Catalysed by fumarylacetoacetase: fahA (OM944_19250).
O-Phospho-L-homoserine <=> L-Threonine. O-Phospho-L-homoserine + H2O <=> L-Threonine + Orthophosphate (R01466, EC 4.2.3.1). Catalysed by threonine synthase: thrC (OM944_09860).
Dephospho-CoA <=> CoA. ATP + Dephospho-CoA <=> ADP + CoA (R00130, EC 2.7.1.24). Catalysed by dephospho-CoA kinase: coaE (OM944_14695).
D-Galacturonate <=> D-Tagaturonate (R01983, EC 5.3.1.12). Catalysed by glucuronate isomerase: uxaC.
GTP <=> (8S)-3',8-Cyclo-7,8-dihydroguanosine 5'-triphosphate. GTP + S-Adenosyl-L-methionine + Reduced acceptor <=> (8S)-3',8-Cyclo-7,8-dihydroguanosine 5'-triphosphate + 5'-Deoxyadenosine + L-Methionine + Acceptor (R09394, EC 4.1.99.22). Catalysed by GTP 3',8-cyclase: moaA (OM944_12535).
Precursor Z <=> Molybdopterin. Precursor Z + 2 Thiocarboxy-[sulfur-carrier protein] <=> Molybdopterin + 2 Sulfur-carrier protein (R09395, EC 2.8.1.12). Catalysed by molybdopterin synthase catalytic subunit: OM944_12545.
L-Serine <=> Pyruvate. L-Serine <=> Pyruvate + Ammonia (R00220, EC 4.3.1.17). Catalysed by L-serine dehydratase: sdaAB (OM944_04885), sdaAA (OM944_09710).
3-Aminopropanal <=> beta-Alanine. 3-Aminopropanal + NAD+ + H2O <=> beta-Alanine + NADH + H+ (R00904, EC 1.2.1.3). Catalysed by aldehyde dehydrogenase (NAD+): OM944_13985.
L-Histidine <=> Hercynine. L-Histidine + 3 S-Adenosyl-L-methionine + H+ <=> Hercynine + 3 S-Adenosyl-L-homocysteine (R01169, EC 2.1.1.44). Catalysed by L-histidine Nalpha-methyltransferase: egtD (OM944_02720).
GDP-mannose <=> GDP-4-dehydro-6-deoxy-D-mannose. GDP-mannose <=> GDP-4-dehydro-6-deoxy-D-mannose + H2O (R00888, EC 4.2.1.47). Catalysed by GDPmannose 4,6-dehydratase: gmd (OM944_05160).
N6-(1,2-Dicarboxyethyl)-AMP <=> AMP. N6-(1,2-Dicarboxyethyl)-AMP <=> Fumarate + AMP (R01083, EC 4.3.2.2). Catalysed by adenylosuccinate lyase: purB.
UMP <=> UDP. ATP + UMP <=> ADP + UDP (R00158, EC 2.7.4.22). Catalysed by uridylate kinase: pyrH (OM944_15680).
N4-Acetylaminobutanal <=> 4-Acetamidobutanoate. N4-Acetylaminobutanal + NAD+ + H2O <=> 4-Acetamidobutanoate + NADH + H+ (R05050, EC 1.2.1.3). Catalysed by aldehyde dehydrogenase (NAD+): OM944_13985.
L-Glutamate <=> L-Glutamyl 5-phosphate. ATP + L-Glutamate <=> ADP + L-Glutamyl 5-phosphate (R00239, EC 2.7.2.11). Catalysed by glutamate 5-kinase: proB (OM944_18750).
2-Oxo-2,3-dihydrofuran-5-acetate <=> 3-Oxoadipate. 2-Oxo-2,3-dihydrofuran-5-acetate + H2O <=> 3-Oxoadipate (R02991, EC 3.1.1.24). Catalysed by 3-oxoadipate enol-lactonase: OM944_16060.
2,5-Dioxopentanoate <=> 2-Oxoglutarate. 2,5-Dioxopentanoate + NADP+ + H2O <=> 2-Oxoglutarate + NADPH + H+ (R00264, EC 1.2.1.3). Catalysed by aldehyde dehydrogenase (NAD+): OM944_13985.
GMP <=> Guanosine. GMP + H2O <=> Guanosine + Orthophosphate (R01227, EC 3.1.3.5). Catalysed by 5'/3'-nucleotidase: surE.
dTDP-4-oxo-6-deoxy-D-glucose <=> dTDP-4-amino-4,6-dideoxy-D-galactose. dTDP-4-amino-4,6-dideoxy-D-galactose + 2-Oxoglutarate <=> dTDP-4-oxo-6-deoxy-D-glucose + L-Glutamate (R04438, EC 2.6.1.59). Catalysed by dTDP-4-amino-4,6-dideoxygalactose transaminase: rffA (OM944_05510).

The pathway described above: Metabolic pathways - Algoriphagus halophytocola
KEGG pathway ahao01100
